pyrimidine metabolism, purine and pyrimidine metabolism in an organism or community that the file does not name
Subsystem of new_model_v2 (LewisLabUCSD/celegans_reconciliation), a genome-scale metabolic model of an organism or community that the file does not name. It holds 10 reactions and 7 genes.

- H2O + Cytidine ⇌ Uridine + ammonia in the cytosol. Cytidine deaminase (EC 3.5.4.5), encoded by (C47D2.2) or (F49E8.4). proteins: C47D2.2, F49E8.4
- ATP + UMP → ADP + H+ + UDP in the cytosol. UMPKI_RXN_c (EC 2.7.4.14), encoded by (F40F8.1) or (C29F7.3). proteins: F40F8.1, C29F7.3
- ATP + UMP → H+ + ADP + UDP in the nucleus. UMPKI_RXN_n (EC 2.7.4.14), encoded by C29F7.3. proteins: C29F7.3
- Diphosphate + UMP ⇌ 5-Phospho-alpha-D-ribose 1-diphosphate + Uracil in the cytosol. Uracil phosphoribosyltransferase (EC 2.4.2.9), encoded by (R12E2.11) or (T07C4.1) or C47B2.2. proteins: R12E2.11, T07C4.1
- Diphosphate + UMP ⇌ 5-Phospho-alpha-D-ribose 1-diphosphate + Uracil in the nucleus. Uracil phosphoribosyltransferase (EC 2.4.2.9), encoded by R12E2.11. proteins: R12E2.11
- Diphosphate + UMP ⇌ 5-Phospho-alpha-D-ribose 1-diphosphate + Uracil in the mitochondrion. Uracil phosphoribosyltransferase (EC 2.4.2.9), encoded by T07C4.1. proteins: T07C4.1
- ATP + CMP → H+ + ADP + CDP in the mitochondrion. Cytidylate kinase (EC 2.7.4.14), encoded by (C29F7.3) or (F40F8.1). proteins: C29F7.3, F40F8.1
- ATP + CMP → H+ + ADP + CDP in the nucleus. Cytidylate kinase (EC 2.7.4.14), encoded by C29F7.3. proteins: C29F7.3
- ATP + CMP → ADP + H+ + CDP in the cytosol. Cytidylate kinase (EC 2.7.4.14), encoded by (C29F7.3) or (F40F8.1). proteins: C29F7.3, F40F8.1
- H2O + Cytidine ⇌ ammonia + Uridine in the nucleus. Cytidine deaminase (EC 3.5.4.5), encoded by (C47D2.2) or (F49E8.4). proteins: C47D2.2, F49E8.4

Genes: C47D2.2, F49E8.4, F40F8.1, C29F7.3, R12E2.11, T07C4.1, C47B2.2